Reactions with no subsystem in Bos taurus (part 6 of 6)
Subsystem of Path2Models BMID000000140566, a genome-scale metabolic model of Bos taurus. It holds 790 reactions and 936 genes.

- H(+) + β-D-galactosyl-(1->4)-β-D-xylosyl-[core protein] + UDP ⇌ O-β-D-xylosyl-[core protein] + UDP-alpha-D-galactose in the intracellular. MNXR61526_i (EC 2.4.1.133), encoded by MetaCyc_507559_MONOMER.
- UDP-alpha-D-xylose + a core protein L-serine ⇌ O-β-D-xylosyl-[core protein] + UDP in the intracellular. MNXR61595_i (EC 2.4.2.26), encoded by MetaCyc_ENSBTAG00000005523_MONOMER or MetaCyc_493989_MONOMER.
- beta-D-galactose + glucosylceramide: ⇌ H2O + beta-D-galactosyl-(1->4)-D-glucosylceramide: in the intracellular. RXN3FA-742, encoded by MetaCyc_507188_MONOMER or MetaCyc_ENSBTAG00000012229_MONOMER or MetaCyc_514332_MONOMER or MetaCyc_518599_MONOMER.
- glucosylceramide: + UDP-D-galactose: C15H22N2O17P2 ⇌ beta-D-galactosyl-(1->4)-D-glucosylceramide: + UDP in the intracellular. RXN3FA-762, encoded by MetaCyc_524460_MONOMER.
- beta-D-galactose ⇌ alpha-D-galactose in the intracellular. MNXR8754_i (EC 5.1.3.3, 5.1.3.-), encoded by MetaCyc_616676_MONOMER.
- H(+) + alpha-D-galactose 1-phosphate(2-) + ADP ⇌ ATP + alpha-D-galactose in the intracellular. MNXR20373_i (EC 2.7.1.6), encoded by MetaCyc_530855_MONOMER or MetaCyc_536133_MONOMER.
- H(+) + UDP + a glucosyl-glycogenin ⇌ UDP-D-glucose(2-) + a glycogenin in the intracellular. MNXR61971_i (EC 2.4.1.186), encoded by MetaCyc_280812_MONOMER.
- H(+) + (1,4-α-D-glucosyl)n-glucosyl glucogenin + UDP ⇌ UDP-D-glucose(2-) + a glucosyl-glycogenin in the intracellular. MNXR63366_i (EC 2.4.1.186), encoded by MetaCyc_280812_MONOMER.
- GDP-alpha-D-mannose + a lipid-linked oligosaccharide ⇌ a lipid-linked alpha(1->3)-D-mannosyl-D-mannose-oligosaccharide: in the intracellular. 2.4.1.132-RXN, encoded by MetaCyc_538899_MONOMER.
- a DNA containing 6-O-methylguanine + peptidyl-cysteine ⇌ DNA (without 6-O-methylguanine) + a protein-S-methyl-L-cysteine in the intracellular. MNXR61487_i (EC 2.1.1.63), encoded by MetaCyc_616091_MONOMER.
- D-glucuronate ⇌ H2O + D-glucurono-6,3-lactone in the intracellular. RXN3FA-1973, no gene assigned.
- 5,10-methenyl-tetrahydropteroyl-[γ-Glu](n) + H2O ⇌ an N10-formyl-tetrahydrofolate in the intracellular. MNXR22733_i (EC 3.5.4.9), encoded by MetaCyc_517539_MONOMER or MetaCyc_534296_MONOMER.
- H2O + anandamide ⇌ arachidonate + ethanolamine in the intracellular. fatty acylamide amidohydrolase (EC 3.5.1.99), encoded by MetaCyc_540007_MONOMER.
- 2 H(+) + bupropion ⇌ erythrohydrobupropion in the intracellular. MNXR64131_i, no gene assigned.
- 3-chlorobenzoate ⇌ bupropion in the intracellular. MNXR64132_i, no gene assigned.
- a 1,2-diacylglycerol-3-phosphate + H2O ⇌ 1,2-diacyl-sn-glycerol + phosphate in the intracellular. RXN3FA-340, encoded by MetaCyc_516881_MONOMER.
- ceramide: + phosphate ⇌ ceramide phosphate + H2O in the intracellular. RXN3FA-349, encoded by MetaCyc_516881_MONOMER.
- ceramide: + phosphate ⇌ ceramide phosphate + H2O in the intracellular. RXN3FA-80, encoded by MetaCyc_617707_MONOMER or MetaCyc_504545_MONOMER or MetaCyc_617172_MONOMER.
- 4-oxoprolinate + H2O ⇌ 1-pyrroline-3-hydroxy-5-carboxylate in the intracellular. RXN3FA-624, encoded by MetaCyc_ENSBTAG00000030335_MONOMER.
- (R)-3-hydroxybutanoyl-CoA(4-) ⇌ crotonoyl-CoA(4-) + H2O in the intracellular. R9-RXN, encoded by MetaCyc_536284_MONOMER or MetaCyc_281748_MONOMER or MetaCyc_281810_MONOMER.
- glycine + 3-chlorobenzoate ⇌ m-chlorohippurate + H2O in the intracellular. MNXR24657_i, no gene assigned.
- H(+) + CoA + N-acylglycine ⇌ glycine + acyl-CoA in the intracellular. Acyl-CoA:glycine N-acyltransferase (EC 2.3.1.13), encoded by MetaCyc_280801_MONOMER or MetaCyc_281787_MONOMER.
- sphinganine + acyl-CoA ⇌ dihydroceramide: + CoA in the intracellular. RXN3FA-411, encoded by MetaCyc_615837_MONOMER or MetaCyc_540732_MONOMER or MetaCyc_510620_MONOMER.
- sphinganine + acyl-CoA ⇌ dihydroceramide: + CoA in the intracellular. RXN3FA-412, encoded by MetaCyc_615110_MONOMER.
- H2O + cis-aconitate(3-) ⇌ D-threo-isocitrate(3-) in the intracellular. MNXR444_i (EC 4.2.1.3), encoded by MetaCyc_512995_MONOMER or MetaCyc_280976_MONOMER.
- CoA + ATP + 3-hydroxypropanoate ⇌ 3-hydroxypropanoyl-CoA(4-) + ADP + phosphate in the intracellular. R03157 (EC 3.1.2.4, 6.2.1.-), encoded by HIBCH.
- isocitrate(3-) ⇌ citrate in the intracellular. citrate hydroxymutase (EC 4.2.1.3), encoded by ACO2 or ACO1.
- 1-pyrroline + H2O ⇌ 4-ammoniobutanal in the intracellular. R07408 (EC 1.4.3.10, 1.5.99.6, 2.6.1.82), no gene assigned.
- H(+) + 1,5-diazabicyclononane ⇌ 1-(3-aminopropyl)-pyrrolinium in the intracellular. MNXR63296_i, no gene assigned.
- [heparan-sulfate]-β-D-glucuronate ⇌ [heparan-sulfate]-α-L-iduronate in the intracellular. MNXR49145_i (EC 5.1.3.17), encoded by MetaCyc_281195_MONOMER.
- ATP + 1D-myo-inositol hexakisphosphate ⇌ 5-diphospho-1D-myo-inositol pentakisphosphate(13-) + ADP in the intracellular. ATP:1D-myo-inositol-hexakisphosphate 5-phosphotransferase (EC 2.7.4.21), encoded by MetaCyc_508236_MONOMER.
- H(+) + AMP + Thiamine diphosphate ⇌ ATP + thiamine(1+) in the intracellular. MNXR57101_i (EC 2.7.6.2), encoded by MetaCyc_788066_MONOMER.
- 4-oxo-4-(pyridin-3-yl)butanoate ⇌ 4-oxo-4-(3-pyridyl)-butanamide in the intracellular. MNXR64115_i, no gene assigned.
- norcotinine ⇌ 4-oxo-4-(3-pyridyl)-butanamide in the intracellular. MNXR24627_i, no gene assigned.
- H2O + hyaluronate ⇌ hyaluronate in the intracellular. MNXR36894_i (EC 3.2.1.35), encoded by MetaCyc_616562_MONOMER or MetaCyc_ENSBTAG00000005548_MONOMER or MetaCyc_281838_MONOMER or MetaCyc_515397_MONOMER or MetaCyc_353352_MONOMER.
- ATP + cob(I)yrinate a,c-diamide ⇌ adenosylcob(III)yrinate a,c-diamide + triphosphate(4-) in the intracellular. MNXR62102_i (EC 2.5.1.17), encoded by MetaCyc_617636_MONOMER.
- H(+) + urea + L-canaline ⇌ L-canavanine + H2O in the intracellular. MNXR22554_i (EC 3.5.3.1), encoded by MetaCyc_518752_MONOMER or MetaCyc_513608_MONOMER.
- BETA-D-GALACTOSYL-BETA-1,4-N-ACETYL-D-GLUCOSAMINYLGLYCOPEPTIDE + UDP-galactose: C15H24N2O17P2 ⇌ ALPHA-D-GALACTOSYL-BETA-1,3-D-GALACTOSYL-BETA-1,4-N-ACETYL-D-GLUCOSAMINYL-GLYCOPEPTIDE + UDP in the intracellular. 2.4.1.87-RXN, encoded by MetaCyc_281780_MONOMER.
- 2-oxoglutaramate + L-phenylalanine ⇌ keto-phenylpyruvate + L-glutamine zwitterion in the intracellular. L-Glutamine:phenylpyruvate aminotransferase (EC 2.6.1.64), encoded by MetaCyc_781863_MONOMER.
- a tRNA precursor with a 5' extension and a short 3' extension ⇌ a single-stranded RNA + a tRNA precursor with a short 3' extension in the intracellular. MNXR19665_i (EC 3.1.26.5), encoded by MetaCyc_511723_MONOMER or MetaCyc_615098_MONOMER or MetaCyc_617906_MONOMER or MetaCyc_614870_MONOMER.
- RNase III mRNA processing substrate ⇌ RNase III processing product mRNA + 2 a single-stranded RNA in the intracellular. MNXR19663_i (EC 3.1.26.3), encoded by MetaCyc_ENSBTAG00000017551_MONOMER.
- H2O + myosin light-chain phosphate ⇌ 2 H(+) + phosphate + myosin light-chain in the intracellular. [Myosin-light-chain]-phosphate phosphohydrolase (EC 3.1.3.53), encoded by MetaCyc_ENSBTAG00000011772_MONOMER.
- H(+) + serine zwitterion + phosphate ⇌ H(+) + O-phosphonatooxyserine(2-) + H2O in the intracellular. MNXR56429_i (EC 3.1.3.3), encoded by MetaCyc_533630_MONOMER.
- actinorhodin intermediate ⇌ 2 Dihydrokalafungin in the intracellular. MNXR63995_i, no gene assigned.
- H(+) + D-hexose 6-phosphate + ADP ⇌ D-hexose + ATP in the intracellular. ATP:D-hexose 6-phosphotransferase (EC 2.7.1.1), encoded by MetaCyc_280817_MONOMER or MetaCyc_281771_MONOMER.
- a DNA containing a apyrimidinic site ⇌ a damaged DNA pyrimidine in the intracellular. MNXR24138_i (EC 4.2.99.18), encoded by MetaCyc_511790_MONOMER or MetaCyc_535203_MONOMER or MetaCyc_281630_MONOMER or MetaCyc_444987_MONOMER.
- a factor VII ⇌ a factor VIIa in the intracellular. MNXR19885_i (EC 3.4.21.38), encoded by MetaCyc_280789_MONOMER.
- N-acetyl-alpha-D-mannosamine + phosphate ⇌ N-acetyl-D-mannosamine-6-phosphate + H2O in the intracellular. RXN3FA-387, encoded by MetaCyc_618691_MONOMER.
- N-acetyl-alpha-D-mannosamine + ATP ⇌ N-acetyl-D-mannosamine-6-phosphate + ADP in the intracellular. RXN3FA-1264, encoded by MetaCyc_782201_MONOMER.
- phosphoenolpyruvate + N-acetyl-D-mannosamine-6-phosphate + H2O ⇌ N-acetylneuraminate-9-phosphate + phosphate in the intracellular. RXN3FA-415, encoded by MetaCyc_540602_MONOMER.
- (6R)-5,10-methenyltetrahydrofolate + ADP + phosphate ⇌ (6S)-5-formyltetrahydrofolate(2-) + ATP in the intracellular. MNXR2316_i (EC 6.3.3.2), encoded by MetaCyc_513372_MONOMER.
- (6R)-5,10-methenyltetrahydrofolate + H2O ⇌ (6S)-5-formyltetrahydrofolate(2-) in the intracellular. RXN3FA-111, encoded by MetaCyc_280719_MONOMER.
- 2-hydroxyphytanoyl-CoA(4-) ⇌ formyl-CoA + pristanal: C19H38O in the intracellular. RXN3FA-52, encoded by MetaCyc_512676_MONOMER.
- phosphate + 2'-deoxyuridine ⇌ 2-deoxy-alpha-D-ribose 1-phosphate(2-) + uracil in the intracellular. RXN3FA-908, no gene assigned.
- phosphate + 2'-deoxyuridine ⇌ 2-deoxy-alpha-D-ribose 1-phosphate(2-) + uracil in the intracellular. RXN3FA-907, encoded by MetaCyc_493724_MONOMER.
- D-ribose 5-phosphate + uracil ⇌ H2O + pseudouridine 5'-phosphate(2-) in the intracellular. PSEUDOURIDYLATE-SYNTHASE-RXN, encoded by MetaCyc_515824_MONOMER.
- H2O + (24E)-3alpha,7alpha,12alpha-trihydroxy-5beta-cholest-24-en-26-oyl-CoA ⇌ (24R,25R)-3α,7α,12α,24-tetrahydroxy-5β-cholestanoyl CoA in the intracellular. MNXR58306_i (EC 4.2.1.107), encoded by MetaCyc_493643_MONOMER.
- H2O + 6-(alpha-D-glucosaminyl)-1-phosphatidyl-1D-myo-inositol ⇌ a 1,2-diacylglycerol-3-phosphate + 6-(alpha-D-glucosazaniumyl)-1D-myo-inositol in the intracellular. glycoprotein-phosphatidylinositol phosphatidohydrolase (EC 3.1.4.50), encoded by MetaCyc_287025_MONOMER.
- CoA + N-tetradecanoylglycylpeptide ⇌ myristoyl-CoA(4-) + glycylpeptide in the intracellular. Tetradecanoyl-CoA:glycylpeptide N-tetradecanoyltransferase (EC 2.3.1.97), encoded by MetaCyc_282049_MONOMER or MetaCyc_281351_MONOMER.
- D-mannopyranose + ATP ⇌ D-mannopyranose 6-phosphate(2-) + ADP in the intracellular. RXN3FA-641, encoded by MetaCyc_281771_MONOMER or MetaCyc_280817_MONOMER.
- H2O + a pyrophosphate-containing inositol phosphate ⇌ myo-inositol polyphosphate + phosphate in the intracellular. MNXR36949_i (EC 3.6.1.52), encoded by MetaCyc_616931_MONOMER.
- L-gulonate ⇌ L-gulono-1,4-lactone + H2O in the intracellular. RXN3FA-1956, no gene assigned.
- L-gulonate ⇌ L-gulono-1,4-lactone + H2O in the intracellular. RXN3FA-1963, no gene assigned.
- H(+) + D-xylulose 5-phosphate(2-) + ADP ⇌ ATP + D-xylulose in the intracellular. MNXR5372_i (EC 2.7.1.17), encoded by MetaCyc_515146_MONOMER.
- octaketide ⇌ a (1'-hydroxy-3',5'-dioxo-2'-(3''-oxobutanoyl)cyclohexyl)-3,5-dioxohexanethioate-[PKS-acp] in the intracellular. MNXR63993_i (EC 2.3.1.-), no gene assigned.
- [chondroitin-sulfate]-β-D-glucuronate ⇌ [dermatan]-α-L-iduronate in the intracellular. MNXR20034_i (EC 5.1.3.19), encoded by MetaCyc_514028_MONOMER.
- 2 H2O + 2 a phenoxyl radical of a phenolic donor ⇌ a phenolic donor + hydrogen peroxide in the intracellular. MNXR20621_i (EC 1.11.1.7), encoded by MetaCyc_ENSBTAG00000012783_MONOMER or MetaCyc_282438_MONOMER or MetaCyc_280844_MONOMER.
- complement component protein C2 ⇌ complement component protein C2a + complement component protein C2b in the intracellular. MNXR22992_i (EC 3.4.21.104, 3.4.21.42), encoded by MetaCyc_505819_MONOMER.
- [BETA-ADRENERGIC RECEPTOR] + ATP ⇌ [BETA-ADRENERGIC RECEPTOR] PHOSPHATE + ADP in the intracellular. BETA-ADRENERGIC-RECEPTOR-KINASE-RXN, encoded by MetaCyc_282682_MONOMER or MetaCyc_282136_MONOMER or MetaCyc_533883_MONOMER.
- H2O + phosphoenolpyruvate + an N-acyl-D-mannosamine 6-phosphate ⇌ N-acylneuraminate 9-phosphate + phosphate in the intracellular. MNXR61828_i (EC 2.5.1.57), encoded by MetaCyc_540602_MONOMER.
- complement component protein C4 ⇌ complement component protein C4a + complement component protein C4b in the intracellular. MNXR19868_i (EC 3.4.21.104, 3.4.21.42), encoded by MetaCyc_505819_MONOMER.
- a factor X ⇌ a factor Xa in the intracellular. MNXR19879_i (EC 3.4.21.21, 3.4.21.22, 3.4.24.58), encoded by MetaCyc_785517_MONOMER or MetaCyc_617960_MONOMER or MetaCyc_280688_MONOMER.
- methyl-CoM(1-) + coenzyme B(3-) ⇌ CoM-S-S-CoB(4-) + methane in the intracellular. MNXR3450_i (EC 2.8.4.1), encoded by MetaCyc_ENSBTAG00000018524_MONOMER.
- H2O + 3-β-hydroxyandrost-5-en-17-one 3-sulfate ⇌ 3 H(+) + dehydroepiandrosterone + sulfate in the intracellular. MNXR38070_i (EC 3.1.6.2), encoded by MetaCyc_509206_MONOMER.
- H(+) + sulfate + heparin glucosamine ⇌ [heparan sulfate]-α-N-acetyl-D-glucosamine-6-O-sulfate + H2O in the intracellular. MNXR61671_i (EC 3.1.6.14), encoded by MetaCyc_512444_MONOMER.
- D-galactosyl-N-acylsphingosine + sulfate ⇌ galactosylceramide sulfate + H2O in the intracellular. RXN3FA-726, encoded by MetaCyc_505899_MONOMER.
- 2-deoxy-D-ribose + ATP ⇌ 2-deoxy-D-ribofuranose 5-phosphate(2-) + ADP in the intracellular. RXN3FA-413, encoded by MetaCyc_513276_MONOMER or MetaCyc_784361_MONOMER.
- peptidylproline (ω = 180) ⇌ peptidylproline (ω = 0) in the intracellular. MNXR49336_i (EC 5.2.1.8), encoded by MetaCyc_538998_MONOMER or MetaCyc_535494_MONOMER or MetaCyc_414346_MONOMER or MetaCyc_508179_MONOMER or MetaCyc_515069_MONOMER or MetaCyc_517560_MONOMER or MetaCyc_281420_MONOMER or MetaCyc_614795_MONOMER or MetaCyc_785179_MONOMER or MetaCyc_281419_MONOMER or MetaCyc_614498_MONOMER or MetaCyc_535470_MONOMER or MetaCyc_508535_MONOMER or MetaCyc_534182_MONOMER or MetaCyc_281418_MONOMER or MetaCyc_614506_MONOMER.
- H2O + nornicotine ⇌ 5 H(+) + norcotinine in the intracellular. MNXR64114_i, no gene assigned.
- H(+) + 1-deoxy-D-xylulose 5-phosphate(2-) + ADP ⇌ 1-deoxy-D-xylulose + ATP in the intracellular. MNXR1820_i (EC 2.7.1.-), encoded by MetaCyc_515146_MONOMER.
- H(+) + a 1-phosphatidyl-1D-myo-inositol 3,4-bisphosphate + ADP ⇌ 1-phosphatidyl-1D-myo-inositol 4-phosphate + ATP in the intracellular. MNXR36814_i (EC 2.7.1.154), encoded by MetaCyc_ENSBTAG00000019872_MONOMER or MetaCyc_282307_MONOMER or MetaCyc_ENSBTAG00000005978_MONOMER or MetaCyc_282308_MONOMER or MetaCyc_286865_MONOMER or MetaCyc_ENSBTAG00000004901_MONOMER.
- [3-METHYL-2-OXOBUTANOATE DEHYDROGENASE (LIPOAMIDE)] + ATP ⇌ [3-METHYL-2-OXOBUTANOATE DEHYDROGENASE (LIPOAMIDE)] PHOSPHATE + ADP in the intracellular. 2.7.1.115-RXN, encoded by MetaCyc_505005_MONOMER.
- 3-pyridylacetate ⇌ 4-(3-pyridyl)-butanoate in the intracellular. MNXR24635_i, no gene assigned.
- 2 H(+) + 4-(3-pyridyl)-3-butenoate ⇌ 4-(3-pyridyl)-butanoate in the intracellular. MNXR24634_i, no gene assigned.
- TNF-α precursor ⇌ active TNF-α in the intracellular. MNXR19948_i (EC 3.4.24.86), encoded by MetaCyc_517541_MONOMER.
- a factor IX ⇌ a factor IXa in the intracellular. MNXR19880_i (EC 3.4.21.27, 3.4.24.58), encoded by MetaCyc_407998_MONOMER.
- [MYOSIN LIGHT-CHAIN] + ATP ⇌ [MYOSIN LIGHT-CHAIN] PHOSPHATE + ADP in the intracellular. MYOSIN-LIGHT-CHAIN-KINASE-RXN, encoded by MetaCyc_338037_MONOMER.
- (S)-methylmalonyl-CoA ⇌ (R)-methylmalonyl-CoA in the intracellular. MNXR62032_i (EC 5.1.99.1), encoded by MetaCyc_508170_MONOMER.
- 3-oxo-Delta(4)-steroid ⇌ a 3-oxo-δ5-steroid in the intracellular. MNXR64183_i (EC 5.3.3.1), encoded by MetaCyc_505103_MONOMER or MetaCyc_281824_MONOMER.
- 4-(methylamino)-1-(3-pyridyl)-1-butanone: C10H15N2O ⇌ 4-oxo-4-(3-pyridyl)-butanoate: C9H8NO3 in the intracellular. RXN66-148, no gene assigned.
- H2O + N(omega),N(omega)-dimethyl-L-arginine ⇌ L-citrulline zwitterion + dimethylaminium in the intracellular. Nomega,Nomega'-dimethyl-L-arginine dimethylamidohydrolase (EC 3.5.3.18), encoded by MetaCyc_525385_MONOMER or MetaCyc_540386_MONOMER.
- 2 H2O + ATP ⇌ 2 H(+) + AMP + 2 phosphate in the intracellular. ATP diphosphohydrolase (phosphate-forming) (EC 3.6.1.5), encoded by MetaCyc_282223_MONOMER.
- beta-D-ribopyranose ⇌ beta-D-ribose in the intracellular. D-ribose pyranase (EC 5.-.-.-, 5.4.99.-, 5.5.1.n1), no gene assigned.
- H(+) + ADP + an N-acyl-D-mannosamine 6-phosphate ⇌ ATP + an N-acyl-D-mannosamine in the intracellular. MNXR20574_i (EC 2.7.1.60), encoded by MetaCyc_782201_MONOMER.
- an N-acyl-D-mannosamine ⇌ an N-acyl-D-glucosamine in the intracellular. MNXR20571_i (EC 5.1.3.8), encoded by MetaCyc_516214_MONOMER.
- H2O + a nucleoside 2',3'-cyclic phosphate ⇌ H(+) + nucleoside 2'-phosphate in the intracellular. Nucleoside-2',3'-cyclic-phosphate 2'-nucleotidohydrolase (EC 3.1.4.37), encoded by MetaCyc_280752_MONOMER.
- 5'-hydroxycotinine ⇌ 4-oxo-4-(3-pyridyl)-N-methylbutanamide in the intracellular. MNXR24644_i, no gene assigned.
- 4-oxo-4-(pyridin-3-yl)butanoate ⇌ 4-oxo-4-(3-pyridyl)-N-methylbutanamide in the intracellular. MNXR64123_i, no gene assigned.
- sphingosine(1+) + phosphate ⇌ sphingosine 1-phosphate: C18H38NO5P + H2O in the intracellular. RXN3FA-74, encoded by MetaCyc_617707_MONOMER or MetaCyc_504545_MONOMER or MetaCyc_617172_MONOMER.
- sphingosine(1+) + phosphate ⇌ sphingosine 1-phosphate: C18H38NO5P + H2O in the intracellular. RXN3FA-346, encoded by MetaCyc_516881_MONOMER.
- H(+) + queuine + a guanine34 in tRNA ⇌ guanine + queuosine at position 34 of a tRNA in the intracellular. MNXR62085_i (EC 2.4.2.29), encoded by MetaCyc_768256_MONOMER.
- starch + H2O ⇌ a large-branched glucan in the intracellular. MNXR22478_i (EC 3.2.1.1), encoded by MetaCyc_539383_MONOMER or MetaCyc_505049_MONOMER.
- H(+) + phytosphingosine 1-phosphate + ADP ⇌ ATP + 4-hydroxysphinganine in the intracellular. MNXR55918_i (EC 2.7.1.91), encoded by MetaCyc_618605_MONOMER or MetaCyc_533103_MONOMER.
- H2O + phytosphingosine 1-phosphate ⇌ phosphate + 4-hydroxysphinganine in the intracellular. MNXR55905_i, encoded by MetaCyc_618605_MONOMER or MetaCyc_533103_MONOMER.
- cleaved type-1 transmembrane domains ⇌ type-1 transmembrane domains in the intracellular. MNXR19869_i (EC 3.4.21.105), encoded by MetaCyc_ENSBTAG00000017284_MONOMER or MetaCyc_535623_MONOMER or MetaCyc_514191_MONOMER.
- a 3'-terminal unsaturated sugar + a 5'-phosphopolynucleotide ⇌ a DNA containing abasic site in the intracellular. MNXR20028_i (EC 4.2.99.18), encoded by MetaCyc_511790_MONOMER or MetaCyc_535203_MONOMER or MetaCyc_281630_MONOMER or MetaCyc_444987_MONOMER.
- H2O + a 5'-phosphopolynucleotide ⇌ phosphate + polynucleotide in the intracellular. MNXR62070_i (EC 3.1.3.33), encoded by MetaCyc_511408_MONOMER.
- H2O + N-substituted aminoacyl-tRNA ⇌ an N-substituted amino acid + polynucleotide in the intracellular. MNXR61873_i (EC 3.1.1.29), encoded by MetaCyc_516595_MONOMER.
- polynucleotide ⇌ tRNA containing 5,6-dihydrouridine in the intracellular. MNXR63853_i, encoded by MetaCyc_ENSBTAG00000019321_MONOMER.
- an angiotensinogen ⇌ angiotensin I + a cleaved angiotensinogen in the intracellular. MNXR19926_i (EC 3.4.23.15), encoded by MetaCyc_511831_MONOMER.
- a protein-L-methionine: + thioredoxin disulfide: ⇌ a protein-L-methionine-(S)-S-oxide + reduced thioredoxin: in the intracellular. PROTEIN-METHIONINE-S-OXIDE-REDUCTASE-RXN, encoded by MetaCyc_281312_MONOMER.
- pseudooxynicotine ⇌ 2'-hydroxynicotine in the intracellular. MNXR64117_i, no gene assigned.
- a protein with correct disulfide bonds ⇌ a protein with incorrect disulfide bonds in the intracellular. MNXR20038_i (EC 5.3.4.1), encoded by MetaCyc_281803_MONOMER or MetaCyc_281373_MONOMER or MetaCyc_415110_MONOMER or MetaCyc_511603_MONOMER.
- 2 H(+) + 24-methyldesmosterol ⇌ 24-epi-campesterol in the intracellular. MNXR23223_i (EC 1.3.-.-), no gene assigned.
- 3 H(+) + dimethylarsinate ⇌ dimethylarsinous acid + H2O in the intracellular. MNXR22783_i, no gene assigned.
- H(+) + 2,4-dinitrophenyl-S-glutathione + Cl(-) ⇌ 1-chloro-2,4-dinitrobenzene + glutathione in the intracellular. MNXR61974_i (EC 2.5.1.18), encoded by MetaCyc_514822_MONOMER or MetaCyc_281806_MONOMER or MetaCyc_281805_MONOMER or MetaCyc_777644_MONOMER or MetaCyc_533917_MONOMER or MetaCyc_615552_MONOMER or MetaCyc_517724_MONOMER or MetaCyc_493719_MONOMER or MetaCyc_507346_MONOMER or MetaCyc_ENSBTAG00000001842_MONOMER or MetaCyc_327709_MONOMER.
- glutathione + RX ⇌ HX + a glutathione-toxin conjugate in the intracellular. MNXR20437_i (EC 2.5.1.18), encoded by MetaCyc_514822_MONOMER or MetaCyc_613498_MONOMER or MetaCyc_281806_MONOMER or MetaCyc_281805_MONOMER or MetaCyc_777644_MONOMER or MetaCyc_533917_MONOMER or MetaCyc_615552_MONOMER or MetaCyc_517724_MONOMER or MetaCyc_493719_MONOMER or MetaCyc_507346_MONOMER or MetaCyc_ENSBTAG00000001842_MONOMER or MetaCyc_327709_MONOMER.
- 2 H(+) + 4-oxo-4-(pyridin-3-yl)butanoate ⇌ 4-hydroxy-4-(3-pyridyl)-butanoate in the intracellular. MNXR64116_i, no gene assigned.
- 4-hydroxy-4-(3-pyridyl)-butanoate ⇌ 4-(3-pyridyl)-3-butenoate in the intracellular. MNXR24633_i, no gene assigned.
- H2O + a [protein]-L-histidine + D-fructofuranose 1-phosphate(2-) ⇌ keto-D-fructose + 3'-phospho-L-histidine in the intracellular. MNXR61950_i (EC 2.7.1.69), no gene assigned.
- keto-D-fructose + ATP ⇌ beta-D-fructofuranose 6-phosphate(2-) + ADP in the intracellular. RXN3FA-642, encoded by MetaCyc_281771_MONOMER or MetaCyc_280817_MONOMER.
- an O-phospho-tau protein + ADP ⇌ a tau protein + ATP in the intracellular. ATP:tau-protein O-phosphotransferase (EC 2.7.11.26), encoded by MetaCyc_536561_MONOMER or MetaCyc_541215_MONOMER or MetaCyc_534761_MONOMER.
- [a DNA-directed RNA-polymerase] + ATP ⇌ phospho-[DNA-directed RNA-polymerase] + ADP in the intracellular. MNXR20779_i (EC 2.7.11.23), encoded by MetaCyc_281061_MONOMER or MetaCyc_520580_MONOMER.
- H(+) + a glycoprotein with the oligosaccharide chain attached by N-glycosyl linkage to protein L-asparagine + dolichyl diphosphate ⇌ a [protein]-L-asparagine + dolichyl diphosphooligosaccharide in the intracellular. MNXR61522_i (EC 2.4.1.119), encoded by MetaCyc_534231_MONOMER or MetaCyc_614538_MONOMER or MetaCyc_539818_MONOMER.
- H2O + a palmitoylated protein ⇌ palmitate + protein polypeptide chain in the intracellular. MNXR61644_i (EC 3.1.2.22), encoded by MetaCyc_516797_MONOMER or MetaCyc_281421_MONOMER.
- ATP + protein polypeptide chain ⇌ a phosphoprotein + ADP in the intracellular. ATP:protein phosphotransferase (EC 2.7.1.13, 2.7.11.1, 2.7.11.10, 2.7.11.11, 2.7.11.12, 2.7.11.13, 2.7.11.17, 2.7.11.21, 2.7.11.22, 2.7.11.24, 2.7.11.25, 2.7.11.30, 2.7.11.8, 2.7.11.9, 2.7.12.1, 2.7.12.2), encoded by MetaCyc_ENSBTAG00000010881_MONOMER or MetaCyc_613524_MONOMER or MetaCyc_533737_MONOMER or MetaCyc_404169_MONOMER or MetaCyc_287022_MONOMER or MetaCyc_286863_MONOMER or MetaCyc_286862_MONOMER or MetaCyc_282126_MONOMER or MetaCyc_281610_MONOMER or MetaCyc_533953_MONOMER or MetaCyc_533729_MONOMER or MetaCyc_281854_MONOMER or MetaCyc_282325_MONOMER or MetaCyc_505708_MONOMER or MetaCyc_515034_MONOMER or MetaCyc_280991_MONOMER or MetaCyc_282001_MONOMER or MetaCyc_515024_MONOMER or MetaCyc_ENSBTAG00000019907_MONOMER or MetaCyc_282002_MONOMER or MetaCyc_518897_MONOMER or MetaCyc_286877_MONOMER or MetaCyc_ENSBTAG00000017788_MONOMER or MetaCyc_444869_MONOMER or MetaCyc_286770_MONOMER or MetaCyc_518542_MONOMER or MetaCyc_506520_MONOMER or MetaCyc_327693_MONOMER or MetaCyc_504668_MONOMER or MetaCyc_338067_MONOMER or MetaCyc_521237_MONOMER or MetaCyc_528478_MONOMER.
- H2O + a phosphoprotein ⇌ protein polypeptide chain + phosphate in the intracellular. Phosphoprotein phosphohydrolase (EC 3.1.3.16), encoded by MetaCyc_280891_MONOMER or MetaCyc_617148_MONOMER or MetaCyc_282459_MONOMER or MetaCyc_508701_MONOMER or MetaCyc_514460_MONOMER or MetaCyc_505297_MONOMER or MetaCyc_282319_MONOMER or MetaCyc_ENSBTAG00000033521_MONOMER or MetaCyc_614306_MONOMER or MetaCyc_516175_MONOMER or MetaCyc_535321_MONOMER or MetaCyc_282318_MONOMER or MetaCyc_505912_MONOMER or MetaCyc_281995_MONOMER or MetaCyc_538829_MONOMER or MetaCyc_286880_MONOMER or MetaCyc_281994_MONOMER or MetaCyc_282320_MONOMER or MetaCyc_508163_MONOMER or MetaCyc_286852_MONOMER or MetaCyc_540329_MONOMER or MetaCyc_514223_MONOMER.
- Protein: + ATP ⇌ O-PHOSPHOPROTEIN + ADP in the intracellular. 2.7.1.123-RXN, encoded by MetaCyc_282162_MONOMER or MetaCyc_530719_MONOMER or MetaCyc_532713_MONOMER or MetaCyc_525416_MONOMER.
- a phosphorylated pyruvate dehydrogenase + H2O ⇌ a pyruvate dehydrogenase + phosphate in the intracellular. MNXR19680_i (EC 3.1.3.43), encoded by MetaCyc_280891_MONOMER.
- 2 phosphoylase b: + 4 ATP ⇌ 4 ADP + phosphoylase a: in the intracellular. PHOSPHORYLASE-KINASE-RXN, encoded by MetaCyc_512670_MONOMER or MetaCyc_540682_MONOMER.
- a rhodopsin: + ATP ⇌ a phosphorhodopsin + ADP in the intracellular. RHODOPSIN-KINASE-RXN, encoded by MetaCyc_281457_MONOMER.
- H2O + a trans hexadecenoyl-[acp] ⇌ an (R)-3-hydroxypalmitoyl-[acp] in the intracellular. MNXR20008_i (EC 4.2.1.59), encoded by MetaCyc_281152_MONOMER.
- glycine + L-tyrosine zwitterion + L-aspartate(1-) + L-lysinium(1+) + L-threonine zwitterion + L-isoleucine zwitterion + L-leucine zwitterion + L-valine zwitterion + L-argininium(1+) + L-asparagine zwitterion + glutamate(1-) + L-glutamine zwitterion + L-proline + L-histidine zwitterion + L-alanine zwitterion + L-serine + L-cysteine zwitterion + L-methionine zwitterion + L-phenylalanine + L-tryptophan zwitterion + AMP + GMP(3-) + CMP + UMP(2-) + dAMP + dGMP(2-) + dCMP(2-) + dTMP + glycogen + ATP → ADP + phosphate + biomass in the biomass. BIOMASS_REACTION, no gene assigned.
- 5alpha-cholest-7-en-3beta-ol ⇌ 5alpha-cholest-7-en-3beta-ol in the intracellular. CHOLESTENOL-DELTA-ISOMERASE-RXN, encoded by MetaCyc_515569_MONOMER.
- sphinganine + phosphate ⇌ (2S,3R)-2-azaniumyl-3-hydroxyoctadecyl phosphate + H2O in the intracellular. RXN3FA-343, encoded by MetaCyc_516881_MONOMER.
- sphinganine + phosphate ⇌ (2S,3R)-2-azaniumyl-3-hydroxyoctadecyl phosphate + H2O in the intracellular. RXN3FA-38, encoded by MetaCyc_617172_MONOMER or MetaCyc_617707_MONOMER or MetaCyc_504545_MONOMER.
- H2O + (2S,3R)-2-azaniumyl-3-hydroxyoctadecyl phosphate ⇌ phosphate + sphinganine in the intracellular. MNXR61931_i (EC 3.1.3.-), encoded by MetaCyc_533103_MONOMER or MetaCyc_618605_MONOMER.
- CDP + an oxidized NrdH glutaredoxin-like protein ⇌ H2O + dCDP + a reduced NrdH glutaredoxin-like protein in the intracellular. MNXR62119_i (EC 1.17.4.-), no gene assigned.
- UDP + a reduced NrdH glutaredoxin-like protein ⇌ H2O + dUDP + an oxidized NrdH glutaredoxin-like protein in the intracellular. MNXR63986_i (EC 1.17.4.-), no gene assigned.
- H2O + a protein-L-tyrosine phosphate ⇌ a [protein]-L-tyrosine + phosphate in the intracellular. MNXR20666_i (EC 3.1.3.48), encoded by MetaCyc_ENSBTAG00000016140_MONOMER or MetaCyc_ENSBTAG00000015885_MONOMER or MetaCyc_540575_MONOMER or MetaCyc_280977_MONOMER or MetaCyc_533590_MONOMER or MetaCyc_614306_MONOMER or MetaCyc_505912_MONOMER or MetaCyc_615264_MONOMER or MetaCyc_282333_MONOMER or MetaCyc_317725_MONOMER or MetaCyc_ENSBTAG00000004958_MONOMER or MetaCyc_783591_MONOMER or MetaCyc_317659_MONOMER or MetaCyc_286810_MONOMER.
- a [protein]-L-tyrosine + ATP ⇌ a protein-L-tyrosine phosphate + ADP in the intracellular. PROTEIN-TYROSINE-KINASE-RXN, encoded by MetaCyc_282024_MONOMER or MetaCyc_515462_MONOMER or MetaCyc_506270_MONOMER or MetaCyc_527263_MONOMER or MetaCyc_506683_MONOMER.